fatty acid salvage in an organism or community that the file does not name
Subsystem of ec042 (PaulineGHG/aucomana), a genome-scale metabolic model of an organism or community that the file does not name. It holds 4 reactions and 6 genes.

- an oxidized electron-transfer flavoprotein + H+ + decanoyl-CoA → a reduced electron-transfer flavoprotein + (2E)-dec-2-enoyl-CoA in the cytosol. decanoyl-CoA dehydrogenase, encoded by EC042_0238.
- (2E)-dec-2-enoyl-CoA + H2O → (S)-3-hydroxydecanoyl-CoA in the cytosol. fatty oxidation complex subunit alpha [includes: enoyl-CoA hydratase; delta(3)-cis-delta(2)-trans-enoyl-CoA isomerase; 3-hydroxyacyl-CoA dehydrogenase; 3 hydroxybutyryl-CoA epimerase], encoded by (EC042_2581) or (EC042_4224).
- (S)-3-hydroxydecanoyl-CoA + NAD+ → 3-oxodecanoyl-CoA + NADH + H+ in the cytosol. fatty oxidation complex subunit alpha [includes: enoyl-CoA hydratase; delta(3)-cis-delta(2)-trans-enoyl-CoA isomerase; 3-hydroxyacyl-CoA dehydrogenase; 3 hydroxybutyryl-CoA epimerase], encoded by (EC042_2581) or (EC042_4224).
- 3-oxodecanoyl-CoA + CoA → octanoyl-CoA + acetyl-CoA in the cytosol. 3-ketoacyl-CoA thiolase (fatty oxidation complex beta subunit), encoded by (EC042_2581) or (EC042_4224) or (EC042_4223) or (EC042_2582) or (EC042_2465).